Fatty acid biosynthesis in Paenibacillus larvae subsp. larvae DSM 25430
Subsystem of KBase model GCF_000511405.1, a genome-scale metabolic model of Paenibacillus larvae subsp. larvae DSM 25430. It holds 28 reactions and 28 genes.
The model file names no subsystems; reactions are grouped by the subsystem or pathway that their identifiers have in BiGG, VMH, KEGG or MetaCyc, so a group may be only a fragment of its pathway.

1. biotin-carboxyl-carrier-protein:carbon-dioxide ligase (ADP-forming), EC 6.3.4.14
   ATP + H2CO3 + Holo-[carboxylase] ⇌ ADP + Phosphate + H+ + Carboxybiotin-carboxyl-carrier protein  (cytosol)
   Genes: ERIC2_RS15740 and ERIC2_RS15735 and ERIC2_RS06710

2. Dodecanoyl-[acyl-carrier protein]:malonyl-CoA C-acyltransferase(decarboxylating, oxoacyl- and enoyl-reducing), EC 1.3.1.9, 2.3.1.86
   NADH + 2 H+ + (2E)-Dodecenoyl-[acp] → NAD + Dodecanoyl-ACP  (cytosol)
   Genes: ERIC2_RS03715

3. dodecanoyl-[acyl-carrier-protein]:malonyl-[acyl-carrier-protein] C-acyltransferase (decarboxylating), EC 2.3.1.179, 2.3.1.180, 2.3.1.41
   Dodecanoyl-ACP + Malonyl-acyl-carrierprotein- → CO2 + 3-oxotetradecanoyl-acp + ACP  (cytosol)
   Genes: ERIC2_RS10510 and ERIC2_RS13890 and ERIC2_RS10490 and ERIC2_RS04445 and ERIC2_RS02860

4. (3R)-3-Hydroxytetradecanoyl-[acyl-carrier-protein]:NADP+ oxidoreductase, EC 1.1.1.100, 2.3.1.85, 2.3.1.86
   NADP + HMA ⇌ NADPH + 3-oxotetradecanoyl-acp  (cytosol)
   Genes: ERIC2_RS08370 and ERIC2_RS09970 and ERIC2_RS14280 and ERIC2_RS04405 and ERIC2_RS10500

5. [Acyl-carrier-protein] acetyltransferase
   CoA + H+ + hexadecanoyl-acp ⇌ Palmitoyl-CoA + ACP  (cytosol)
   Genes: ERIC2_RS04400 and ERIC2_RS08625 and ERIC2_RS08645 and ERIC2_RS10505 and ERIC2_RS08940

6. Malonyl-CoA:[acyl-carrier-protein] S-malonyltransferase, EC 2.3.1.39, 2.3.1.85, 2.3.1.86
   H+ + Malonyl-CoA + ACP ⇌ CoA + Malonyl-acyl-carrierprotein-  (cytosol)
   Genes: ERIC2_RS04400 and ERIC2_RS08625 and ERIC2_RS08645 and ERIC2_RS10505 and ERIC2_RS08940

7. butyryl-[acyl-carrier protein]:malonyl-[acyl-carrier-protein] C-acyltransferase (decarboxylating), EC 2.3.1.179, 2.3.1.180, 2.3.1.41
   Butyryl-ACP + Malonyl-acyl-carrierprotein- → CO2 + 3-Oxohexanoyl-[acp] + ACP  (cytosol)
   Genes: ERIC2_RS10510 and ERIC2_RS13890 and ERIC2_RS10490 and ERIC2_RS04445 and ERIC2_RS02860

8. (3R)-3-Hydroxyhexanoyl-[acyl-carrier-protein]:NADP+ oxidoreductase, EC 1.1.1.100, 2.3.1.85, 2.3.1.86
   NADP + D-3-Hydroxyhexanoyl-[acp] ⇌ NADPH + 3-Oxohexanoyl-[acp]  (cytosol)
   Genes: ERIC2_RS08370 and ERIC2_RS09970 and ERIC2_RS14280 and ERIC2_RS04405 and ERIC2_RS10500

9. acetyl-CoA:[acyl-carrier-protein] S-acetyltransferase, EC 2.3.1.179, 2.3.1.180, 2.3.1.38
   Acetyl-CoA + ACP ⇌ CoA + Acetyl-ACP  (cytosol)
   Genes: ERIC2_RS10510 and ERIC2_RS13890 and ERIC2_RS10490 and ERIC2_RS04445 and ERIC2_RS02860

10. Acyl-[acyl-carrier-protein]:malonyl-[acyl-carrier-protein] C-acyltransferase (decarboxylating), EC 2.3.1.179, 2.3.1.180, 2.3.1.41
   Malonyl-acyl-carrierprotein- + Acetyl-ACP → CO2 + Acetoacetyl-ACP + ACP  (cytosol)
   Genes: ERIC2_RS10510 and ERIC2_RS13890 and ERIC2_RS10490 and ERIC2_RS04445 and ERIC2_RS02860

11. (3R)-3-Hydroxybutanoyl-[acyl-carrier protein]:NADP+ oxidoreductase, EC 1.1.1.100, 2.3.1.85, 2.3.1.86
   NADP + (R)-3-Hydroxybutanoyl-[acyl-carrier protein] ⇌ NADPH + Acetoacetyl-ACP  (cytosol)
   Genes: ERIC2_RS08370 and ERIC2_RS09970 and ERIC2_RS14280 and ERIC2_RS04405 and ERIC2_RS10500

12. hexanoyl-[acyl-carrier protein]:malonyl-[acyl-carrier-protein] C-acyltransferase (decarboxylating), EC 2.3.1.179, 2.3.1.180, 2.3.1.41
   H+ + Hexanoyl-ACP + Malonyl-acyl-carrierprotein- → CO2 + 3-oxooctanoyl-acp + ACP  (cytosol)
   Genes: ERIC2_RS10510 and ERIC2_RS13890 and ERIC2_RS10490 and ERIC2_RS04445 and ERIC2_RS02860

13. (3R)-3-Hydroxyoctanoyl-[acyl-carrier-protein]:NADP+ oxidoreductase, EC 1.1.1.100, 2.3.1.85, 2.3.1.86
   NADP + (R)-3-Hydroxyoctanoyl-[acyl-carrier protein] ⇌ NADPH + H+ + 3-oxooctanoyl-acp  (cytosol)
   Genes: ERIC2_RS08370 and ERIC2_RS09970 and ERIC2_RS14280 and ERIC2_RS04405 and ERIC2_RS10500

14. Decanoyl-[acyl-carrier protein]:malonyl-[acyl-carrier-protein] C-acyltransferase (decarboxylating), EC 2.3.1.179, 2.3.1.180, 2.3.1.41
   Decanoyl-ACP + Malonyl-acyl-carrierprotein- → CO2 + 3-oxododecanoyl-acp + ACP  (cytosol)
   Genes: ERIC2_RS10510 and ERIC2_RS13890 and ERIC2_RS10490 and ERIC2_RS04445 and ERIC2_RS02860

15. (3R)-3-Hydroxydodecanoyl-[acyl-carrier-protein]:NADP+ oxidoreductase, EC 1.1.1.100, 2.3.1.85, 2.3.1.86
   NADP + D-3-Hydroxydodecanoyl-[acp] ⇌ NADPH + 3-oxododecanoyl-acp  (cytosol)
   Genes: ERIC2_RS08370 and ERIC2_RS09970 and ERIC2_RS14280 and ERIC2_RS04405 and ERIC2_RS10500

16. Tetradecanoyl-[acyl-carrier protein]:malonyl-[acyl-carrier-protein] C-acyltransferase (decarboxylating), EC 2.3.1.179, 2.3.1.180, 2.3.1.41
   Myristoyl-ACP + Malonyl-acyl-carrierprotein- → CO2 + 3-oxohexadecanoyl-acp + ACP  (cytosol)
   Genes: ERIC2_RS10510 and ERIC2_RS13890 and ERIC2_RS10490 and ERIC2_RS04445 and ERIC2_RS02860

17. (3R)-3-Hydroxypalmitoyl-[acyl-carrier-protein]:NADP+ oxidoreductase, EC 1.1.1.100, 2.3.1.85, 2.3.1.86
   NADP + R-3-hydroxypalmitoyl-acyl-carrierprotein- ⇌ NADPH + 3-oxohexadecanoyl-acp  (cytosol)
   Genes: ERIC2_RS08370 and ERIC2_RS09970 and ERIC2_RS14280 and ERIC2_RS04405 and ERIC2_RS10500

18. Octanoyl-[acyl-carrier protein]:malonyl-[acyl-carrier-protein] C-acyltransferase (decarboxylating), EC 2.3.1.179, 2.3.1.180, 2.3.1.41
   Octanoyl-ACP + Malonyl-acyl-carrierprotein- → CO2 + 3-oxodecanoyl-acp + ACP  (cytosol)
   Genes: ERIC2_RS10510 and ERIC2_RS13890 and ERIC2_RS10490 and ERIC2_RS04445 and ERIC2_RS02860

19. (3R)-3-Hydroxydecanoyl-[acyl-carrier-protein]:NADP+ oxidoreductase, EC 1.1.1.100, 2.3.1.85, 2.3.1.86
   NADP + (R)-3-Hydroxydecanoyl-[acyl-carrier protein] ⇌ NADPH + H+ + 3-oxodecanoyl-acp  (cytosol)
   Genes: ERIC2_RS08370 and ERIC2_RS09970 and ERIC2_RS14280 and ERIC2_RS04405 and ERIC2_RS10500

20. Decanoyl-[acyl-carrier protein]:malonyl-CoA C-acyltransferase(decarboxylating, oxoacyl- and enoyl-reducing), EC 1.3.1.9, 2.3.1.86
   NADH + 2 H+ + (2E)-Decenoyl-[acp] → NAD + Decanoyl-ACP  (cytosol)
   Genes: ERIC2_RS03715

21. Butyryl-[acyl-carrier protein]:malonyl-CoA C-acyltransferase(decarboxylating, oxoacyl- and enoyl-reducing), EC 1.3.1.9, 2.3.1.86
   NADH + 2 H+ + But-2-enoyl-[acyl-carrier protein] → NAD + Butyryl-ACP  (cytosol)
   Genes: ERIC2_RS03715

22. rxn07579, EC 1.3.1.-, 1.3.1.9
   NADH + H+ + (2E)-Octadecenoyl-[acp] ⇌ NAD + Stearoyl-[acyl-carrier protein]  (cytosol)
   Genes: ERIC2_RS03715

23. fatty-acid--CoA ligase (hexadecenoate), peroxisomal
   ATP + CoA + hexadecenoate → PPi + AMP + Hexadecenoyl-CoA  (cytosol)
   Genes: ERIC2_RS08630 and ERIC2_RS20135 and ERIC2_RS08930 and ERIC2_RS08935 and ERIC2_RS09465 and ERIC2_RS20150 and ERIC2_RS02365 and ERIC2_RS07415 and ERIC2_RS09460

24. Octanoyl-[acyl-carrier protein]:malonyl-CoA C-acyltransferase(decarboxylating, oxoacyl- and enoyl-reducing), EC 1.3.1.9, 2.3.1.86
   NADH + H+ + (2E)-Octenoyl-[acp] → NAD + Octanoyl-ACP  (cytosol)
   Genes: ERIC2_RS03715

25. Palmitate:CoA ligase (AMP-forming), EC 6.2.1.3
   ATP + CoA + Palmitate → PPi + AMP + H+ + Palmitoyl-CoA  (cytosol)
   Genes: ERIC2_RS08630 and ERIC2_RS20135 and ERIC2_RS08930 and ERIC2_RS08935 and ERIC2_RS09465 and ERIC2_RS20150 and ERIC2_RS02365 and ERIC2_RS07415 and ERIC2_RS09460

26. Hexadecanoyl-[acyl-carrier protein]:malonyl-CoA C-acyltransferase(decarboxylating, oxoacyl- and enoyl-reducing), EC 1.3.1.9, 2.3.1.86
   NADH + H+ + (2E)-Hexadecenoyl-[acp] → NAD + hexadecanoyl-acp  (cytosol)
   Genes: ERIC2_RS03715

27. Tetradecanoyl-[acyl-carrier protein]:malonyl-CoA C-acyltransferase(decarboxylating, oxoacyl- and enoyl-reducing), EC 1.3.1.9, 2.3.1.86
   NADH + 2 H+ + (2E)-Tetradecenoyl-[acp] → NAD + Myristoyl-ACP  (cytosol)
   Genes: ERIC2_RS03715

28. Hexanoyl-[acyl-carrier protein]:malonyl-CoA C-acyltransferase(decarboxylating, oxoacyl- and enoyl-reducing), EC 1.3.1.9, 2.3.1.86
   NADH + H+ + (2E)-Hexenoyl-[acp] → NAD + Hexanoyl-ACP  (cytosol)
   Genes: ERIC2_RS03715